UDP-N-acetylmuramoyl-pentapeptide biosynthesis II (lysine-containing) in an organism or community that the file does not name
Subsystem of output_orthofinder_from_UTI89 (PaulineGHG/aucomana), a genome-scale metabolic model of an organism or community that the file does not name. It holds 7 reactions and 8 genes.

reaction | equation | compartment | EC | gene rule | PMID
DALADALALIG-RXN: D-alanine--D-alanine ligase B | 2 D-alanine + ATP -> H+ + D-alanyl-D-alanine + phosphate + ADP | cytosol | - | (ECIAI1_0091) or (ECIAI1_0377) | -
6.3.2.10-RXN: UDP-N-acetylmuramoylalanyl-D-glutamyl-2, 6-diaminopimelate--D-alanyl-D-alanyl ligase | UDP-N-acetyl-α-D-muramoyl-L-alanyl-γ-D-glutamyl-L-lysine + D-alanyl-D-alanine + ATP -> H+ + UDP-N-acetyl-α-D-muramoyl-L-alanyl-γ-D-glutamyl-L-lysyl-D-alanyl-D-alanine + phosphate + ADP | cytosol | - | ECIAI1_0085 | -
GLUTRACE-RXN: glutamate racemase | L-glutamate <-> D-glutamate | cytosol | - | ECIAI1_4177 | -
UDP-NACMURALA-GLU-LIG-RXN: UDP-N-acetylmuramoylalanine-D-glutamate ligase | UDP-N-acetyl-α-D-muramoyl-L-alanine + ATP + D-glutamate -> UDP-N-acetyl-α-D-muramoyl-L-alanyl-D-glutamate + phosphate + ADP + H+ | cytosol | - | ECIAI1_0087 | -
UDPNACETYLGLUCOSAMENOLPYRTRANS-RXN: UDP-N-glucosamine 1-carboxyvinyltransferase | UDP-N-acetyl-α-D-glucosamine + phosphoenolpyruvate -> UDP-N-acetyl-α-D-glucosamine-enolpyruvate + phosphate | cytosol | - | ECIAI1_3337 | -
UDPNACETYLMURAMATEDEHYDROG-RXN: UDP-N-acetylenolpyruvoylglucosamine reductase | H+ + NADPH + UDP-N-acetyl-α-D-glucosamine-enolpyruvate -> NADP+ + UDP-N-acetyl-α-D-muramate | cytosol | - | ECIAI1_4189 | -
UDP-NACMUR-ALA-LIG-RXN: UDP-N-acetylmuramate-L-alanine ligase | L-alanine + ATP + UDP-N-acetyl-α-D-muramate -> H+ + UDP-N-acetyl-α-D-muramoyl-L-alanine + phosphate + ADP | cytosol | - | ECIAI1_0090 | -

Genes: ECIAI1_0085, ECIAI1_0091, ECIAI1_0377, ECIAI1_4177, ECIAI1_0090, ECIAI1_0087, ECIAI1_3337, ECIAI1_4189